Lipopolysaccharide biosynthesis in Synechocystis sp. PCC 6803
Subsystem of Result_Synechocystis_iJN678 (ankueken/SCC), a genome-scale metabolic model of Synechocystis sp. PCC 6803. It holds 6 reactions and 4 genes.

reaction | equation | compartment | EC | gene rule | PMID
LPADSS: Lipid A disaccaride synthase | 2,3-Bis(3-hydroxytetradecanoyl)-beta-D-glucosaminyl 1-phosphate + UDP-2,3-bis(3-hydroxytetradecanoyl)glucosamine -> H+ + UDP + Lipid A Disaccharide | cytosol | 2.4.1.182 | slr0015 | -
U23GAAT: UDP-3-O-(3-hydroxymyristoyl)glucosamine acyltransferase | (R)-3-Hydroxytetradecanoyl-[acyl-carrier protein] + UDP-3-O-(3-hydroxytetradecanoyl)-D-glucosamine -> H+ + acyl carrier protein + UDP-2,3-bis(3-hydroxytetradecanoyl)glucosamine | cytosol | 2.3.1.- | slr0776 | -
UAGAAT_rev: UDP-N-acetylglucosamine acyltransferase | acyl carrier protein + UDP-3-O-(3-hydroxytetradecanoyl)-N-acetylglucosamine -> (R)-3-Hydroxytetradecanoyl-[acyl-carrier protein] + UDP-N-acetyl-D-glucosamine | cytosol | 2.3.1.129 | sll0379 | -
UAGAAT: UDP-N-acetylglucosamine acyltransferase | (R)-3-Hydroxytetradecanoyl-[acyl-carrier protein] + UDP-N-acetyl-D-glucosamine -> acyl carrier protein + UDP-3-O-(3-hydroxytetradecanoyl)-N-acetylglucosamine | cytosol | 2.3.1.129 | sll0379 | -
UHGADA: UDP-3-O-acetylglucosamine deacetylase | H2O + UDP-3-O-(3-hydroxytetradecanoyl)-N-acetylglucosamine -> Acetate + UDP-3-O-(3-hydroxytetradecanoyl)-D-glucosamine | cytosol | 3.5.1.- | sll1508 | -
USHD: UDP-sugar hydrolase | H2O + UDP-2,3-bis(3-hydroxytetradecanoyl)glucosamine -> 2 H+ + 2,3-Bis(3-hydroxytetradecanoyl)-beta-D-glucosaminyl 1-phosphate + UMP | cytosol | 3.6.1.54 | - | -

Genes: slr0015, slr0776, sll0379, sll1508